chorismate biosynthesis from 3-dehydroquinate in an organism or community that the file does not name
Subsystem of GCA_000742135.1 (dienerlab/2026_strain_course), a genome-scale metabolic model of an organism or community that the file does not name. It holds 6 reactions and 8 genes.

1. ATP:shikimate 3-phosphotransferase (rxn01739_c0), EC 2.7.1.71
   ATP + Shikimate => H+ + ADP + 3-phosphoshikimate  (cytosol)
   Genes: KN046818_1_4257 or KN046818_1_806

2. Phosphoenolpyruvate:3-phosphoshikimate 5-O-(1-carboxyvinyl)-transferase (rxn02476_c0), EC 2.5.1.19
   Phosphoenolpyruvate + 3-phosphoshikimate <=> Phosphate + 5-O--1-Carboxyvinyl-3-phosphoshikimate  (cytosol)
   Genes: KN046818_1_1413

3. 5-O-(1-Carboxyvinyl)-3-phosphoshikimate phosphate-lyase (chorismate-forming) (rxn01255_c0), EC 4.2.3.5
   5-O--1-Carboxyvinyl-3-phosphoshikimate => Phosphate + Chorismate  (cytosol)
   Genes: KN046818_1_3881

4. Shikimate:NADP+ 3-oxidoreductase (rxn01740_c0), EC 1.1.1.25
   NADP + Shikimate <=> H+ + NADPH + 3-Dehydroshikimate  (cytosol)
   Genes: KN046818_1_4177 or KN046818_1_532

5. Shikimate:NADP+ 5-oxidoreductase (rxn01741_c0), EC 1.1.1.25
   NADP + Shikimate <=> H+ + NADPH + 5-Dehydroshikimate  (cytosol)
   Genes: KN046818_1_4177 or KN046818_1_532

6. 3-Dehydroquinate hydro-lyase (rxn02213_c0), EC 4.2.1.10
   5-Dehydroquinate => H2O + 3-Dehydroshikimate  (cytosol)
   Genes: KN046818_1_2904 or KN046818_1_530